A KEGG organism pathway
Organism: Stutzerimonas stutzeri DSM 10701 (Prokaryotes > Bacteria > other Gammaproteobacteria > Stutzerimonas)
The steps and any description are KEGG's general ones. This genome's genes are matched to them by orthology.

Reaction sequence 1
(1) Acetyl-CoA <=> Acetyl phosphate. Acetyl-CoA + Orthophosphate <=> CoA + Acetyl phosphate (R00230, EC 2.3.1.8). Catalysed by phosphate acetyltransferase: PSJM300_15060.
(2) Acetyl phosphate <=> Acetate. ATP + Acetate <=> ADP + Acetyl phosphate (R00315, EC 2.7.2.1). Catalysed by acetate kinase: PSJM300_15055.

Reaction sequence 2 (genes listed for only part of it)
(1) Acetyl-CoA => Pyruvate. Reaction R01196 or R10866. No gene is listed for this step.
(2) Pyruvate => Phosphoenolpyruvate. ATP + Pyruvate + H2O <=> AMP + Phosphoenolpyruvate + Orthophosphate (R00199, EC 2.7.9.2). Catalysed by pyruvate, water dikinase: PSJM300_10995.
(3) Phosphoenolpyruvate => Oxaloacetate. Orthophosphate + Oxaloacetate <=> H2O + Phosphoenolpyruvate + CO2 (R00345, EC 4.1.1.31). Catalysed by phosphoenolpyruvate carboxylase: PSJM300_13160.
* Alternative to steps 2-3: Pyruvate => Oxaloacetate. ATP + Pyruvate + HCO3- <=> ADP + Orthophosphate + Oxaloacetate (R00344, EC 6.4.1.1). Catalysed by pyruvate carboxylase subunit A: PSJM300_01275; pyruvate carboxylase subunit B: PSJM300_01280.
(4) Oxaloacetate => (S)-Malate. Reaction R00342. No gene is listed for this step.
(5) (S)-Malate <=> Fumarate. (S)-Malate <=> Fumarate + H2O (R01082, EC 4.2.1.2). Catalysed by fumarate hydratase, class I: PSJM300_04365; fumarate hydratase, class II: PSJM300_06550.
(6) Fumarate <=> Succinate. Quinone + Succinate <=> Hydroquinone + Fumarate (R02164, EC 1.3.5.1). Catalysed by succinate dehydrogenase flavoprotein subunit: sdhA (PSJM300_13460); succinate dehydrogenase iron-sulfur subunit: sdhB (PSJM300_13465), sdhB (PSJM300_18405); succinate dehydrogenase cytochrome b subunit: PSJM300_13450; succinate dehydrogenase membrane anchor subunit: PSJM300_13455.
(7) Succinate => Succinyl-CoA. ATP + Succinate + CoA <=> ADP + Orthophosphate + Succinyl-CoA (R00405, EC 6.2.1.5). Catalysed by succinyl-CoA synthetase alpha subunit: PSJM300_13490; succinyl-CoA synthetase beta subunit: sucC (PSJM300_13485).
(8) Succinyl-CoA => 2-Oxoglutarate. Reaction R01197. No gene is listed for this step.
(9) 2-Oxoglutarate => Isocitrate. Isocitrate + NADP+ <=> 2-Oxoglutarate + CO2 + NADPH + H+ (R00267, EC 1.1.1.42). Catalysed by isocitrate dehydrogenase: PSJM300_11880, PSJM300_11885.
(10) Isocitrate => cis-Aconitate. Isocitrate <=> cis-Aconitate + H2O (R01900, EC 4.2.1.3). Catalysed by aconitate hydratase 2 / 2-methylisocitrate dehydratase: PSJM300_10960; aconitate hydratase A / 2-methylisocitrate dehydratase: PSJM300_11965.
(11) cis-Aconitate => Citrate. Citrate <=> cis-Aconitate + H2O (R01325, EC 4.2.1.3). Catalysed by aconitate hydratase 2 / 2-methylisocitrate dehydratase: PSJM300_10960; aconitate hydratase A / 2-methylisocitrate dehydratase: PSJM300_11965.
(12) Citrate => (3S)-Citryl-CoA. Reaction R01322. No gene is listed for this step.
(13) (3S)-Citryl-CoA => Oxaloacetate + Acetyl-CoA. Reaction R00354. No gene is listed for this step.

Further reactions
* Acetyl-CoA => Malonyl-CoA. ATP + Acetyl-CoA + HCO3- <=> ADP + Orthophosphate + Malonyl-CoA (R00742, EC 6.4.1.2). Catalysed by acetyl-CoA carboxylase, biotin carboxylase subunit: PSJM300_04250; acetyl-CoA carboxylase carboxyl transferase subunit alpha: PSJM300_13915; acetyl-CoA carboxylase carboxyl transferase subunit beta: PSJM300_07005; acetyl-CoA carboxylase biotin carboxyl carrier protein: PSJM300_04255.
* Acetoacetyl-CoA => Acetyl-CoA. 2 Acetyl-CoA <=> CoA + Acetoacetyl-CoA (R00238, EC 2.3.1.9). Catalysed by acetyl-CoA C-acetyltransferase: PSJM300_09940, PSJM300_19085.
* 10-Formyltetrahydrofolate => 5,10-Methenyltetrahydrofolate. 5,10-Methenyltetrahydrofolate + H2O <=> 10-Formyltetrahydrofolate + H+ (R01655, EC 3.5.4.9). Catalysed by methylenetetrahydrofolate dehydrogenase (NADP+) / methenyltetrahydrofolate cyclohydrolase: PSJM300_10885.
* 5,10-Methenyltetrahydrofolate => 5,10-Methylenetetrahydrofolate. 5,10-Methylenetetrahydrofolate + NADP+ <=> 5,10-Methenyltetrahydrofolate + NADPH (R01220, EC 1.5.1.5). Catalysed by methylenetetrahydrofolate dehydrogenase (NADP+) / methenyltetrahydrofolate cyclohydrolase: PSJM300_10885.
* 5,10-Methylenetetrahydrofolate => 5-Methyltetrahydrofolate. 5-Methyltetrahydrofolate + NAD+ <=> 5,10-Methylenetetrahydrofolate + NADH + H+ (R07168, EC 1.5.1.54). Catalysed by methylenetetrahydrofolate reductase (NADH): PSJM300_01740.
* Acetate => Acetyl-CoA. ATP + Acetate + CoA <=> AMP + Diphosphate + Acetyl-CoA (R00235, EC 6.2.1.1). Catalysed by acetyl-CoA synthetase: PSJM300_06680.

This pathway is Carbon fixation pathways in prokaryotes - Stutzerimonas stutzeri DSM 10701.
KEGG pathway psj00720
Class: Metabolism > Energy metabolism

Modules complete in this genome
* Phosphate acetyltransferase-acetate kinase pathway, acetyl-CoA => acetate (M00579)
